Starch and sucrose metabolism in Lactobacillus sp. UMNPBX2
Subsystem of Lactobacillus sp. UMNPBX2 (Tjmoutinho/Lactobacillus), a genome-scale metabolic model of Lactobacillus sp. UMNPBX2. It holds 3 reactions and 2 genes.
The model file names no subsystems; reactions are grouped by the subsystem or pathway that their identifiers have in BiGG, VMH, KEGG or MetaCyc, so a group may be only a fragment of its pathway.

1. alpha,alpha-Trehalose-6-phosphate phosphoglucohydrolase, EC 3.2.1.122, 3.2.1.93
   H2O + Trehalose 6-phosphate <-> D-Glucose + D-glucose-6-phosphate  (cytosol)
   Genes: 2042045_._3_._peg_._2040

2. sucrose:phosphate alpha-D-glucosyltransferase, EC 2.4.1.7
   Phosphate + Sucrose -> D-Fructose + Glucose-1-phosphate  (cytosol)

3. 3-phospho-D-glyceroyl-phosphate:alpha-D-glucose-1-phosphate 6-phosphotransferase, EC 2.7.1.106
   H+ + Glucose-1-phosphate + 1,3-Bisphospho-D-glycerate <-> 3-Phosphoglycerate + alpha-D-glucose-1,6-biphosphate  (cytosol)
   Genes: 2042045_._3_._peg_._1158